reduced_model_S24 (LewisLabUCSD/iCHO3K): TRANSPORT, PEROXISOMAL
Organism: an organism or community that the file does not name
60 reactions and 24 genes.

1. acetoacetate intracellular transport unknown mechanism
   acetoacetate [cytosol] <-> acetoacetate [peroxisome]

2. acetaldehyde peroxisomal diffusion
   acetaldehyde [peroxisome] <-> acetaldehyde [cytosol]

3. intracellular transport (peroxisome)
   Dihydroxyacetone phosphate acyl ester [cytosol] <-> Dihydroxyacetone phosphate acyl ester [peroxisome]

4. ADP transporter, peroxisomal
   adp c10h12n5o10p2 [cytosol] <-> adp c10h12n5o10p2 [peroxisome]
   Genes: Slc25a17

5. AKG transporter, peroxisome
   2-oxoglutarate [cytosol] <-> 2-oxoglutarate [peroxisome]

6. Active transport
   2-oxoglutarate [cytosol] + isocitrate [peroxisome] <-> isocitrate [cytosol] + 2-oxoglutarate [peroxisome]

7. Oxoglutarate/isocitrate carrier, mitochondrial
   2-oxoglutarate [cytosol] + isocitrate [mitochondrion] <-> 2-oxoglutarate [mitochondrion] + isocitrate [cytosol]
   Genes: Slc25a1

8. AMP transporter, peroxisome
   amp c10h12n5o7p [cytosol] <-> amp c10h12n5o7p [peroxisome]
   Genes: Slc25a17

9. D-aspartate transport, peroxisomal
   d-aspartate(1-) [peroxisome] <-> d-aspartate(1-) [cytosol]

10. coenzyme A transport, peroxisomal
   CoA [cytosol] <-> CoA [peroxisome]
   Genes: Slc25a17

11. EDRxns038
   (5z,9e,14z)-(8xi,11r,12s)-11,12-epoxy-8-hydroxyicosa-5,9,14-trienoate [peroxisome] <-> (5z,9e,14z)-(8xi,11r,12s)-11,12-epoxy-8-hydroxyicosa-5,9,14-trienoate [extracellular space]
   Genes: Slc27a1

12. fatty acid intracellular transport
   atp c10h12n5o13p3 [cytosol] + h2o [cytosol] + eicosatetranoyl coenzyme a [cytosol] -> H+ [cytosol] + phosphate [cytosol] + adp c10h12n5o10p2 [cytosol] + eicosatetranoyl-coa; (8z,11z,14z,17z)-eicosatetraenoyl-coa [peroxisome]
   Genes: Abcd1 and Abcd2

13. ethanol reversible peroxisomal transport
   ethanol [cytosol] <-> ethanol [peroxisome]

14. FADH2 transporter, peroxisomal
   FADH2 [cytosol] <-> FADH2 [peroxisome]

15. FAD transporter, peroxisomal
   FAD [cytosol] <-> FAD [peroxisome]
   Genes: Slc25a17

16. formyl coa transport
   formyl-coa(4-) [peroxisome] <-> formyl-coa(4-) [cytosol]

17. lipid, flip-flop intracellular transport
   farnesyl diphosphate [peroxisome] <-> farnesyl diphosphate [endoplasmic reticulum]

18. fatty acid intracellular transport
   hexacosanoyl coa n c260coa c47h82n7o17p3s [cytosol] <-> hexacosanoyl coa n c260coa c47h82n7o17p3s [peroxisome]

19. 7Alpha-Hydroxycholest-4-En-3-One 12Alpha-Hydroxylase
   (25r)-3alpha,7alpha,12alpha-trihydroxy-5beta-cholestan-26-oyl coenzyme a [cytosol] <-> 3alpha,7alpha,12alpha-trihydroxy-5beta-cholestanoyl-coa [peroxisome]
   Genes: LOC100770995

20. HMR_3017
   atp c10h12n5o13p3 [cytosol] + h2o [cytosol] + 13z-eicosenoyl coenzyme a [cytosol] -> H+ [cytosol] + phosphate [cytosol] + adp c10h12n5o10p2 [cytosol] + 13z-eicosenoyl coenzyme a [peroxisome]
   Genes: Idh3g or Pdzd4 or Abcd1 or Slc6a8 or Pnck or Dusp9 or Ssr4 or Srpk3 or Bcap31 or Plxnb3 or L1cam

21. HMR 3023
   17z-hexacosenoyl coenzyme a [cytosol] -> 17z-hexacosenoyl coenzyme a [peroxisome]
   Genes: Abcd1

22. hypoxanthine diffusion in peroxisome
   hypoxanthine [cytosol] -> hypoxanthine [peroxisome]

23. Transport reaction for malate
   (s)-malate(2-) [peroxisome] <-> (s)-malate(2-) [cytosol]

24. NADH transporter, peroxisome
   NADH [cytosol] <-> NADH [peroxisome]
   Genes: Slc25a17

25. transport of NAD into peroxisome
   NAD+ [peroxisome] <-> NAD+ [cytosol]

26. sodium transport via diffusion (peroxisome)
   sodium [cytosol] <-> sodium [peroxisome]
   Genes: Pxmp2 or Pex11a or LOC100771214

27. ammonia peroxisomal transport
   ammonium [cytosol] <-> ammonium [peroxisome]
   Genes: Pxmp2 or Pex11a or LOC100771214

28. superoxide anion transport via diffusion (peroxisome)
   superoxide anion [cytosol] <-> superoxide anion [peroxisome]

29. fatty acid intracellular transport
   atp c10h12n5o13p3 [cytosol] + h2o [cytosol] + 9-octadecenoyl-coa; cis-9-octadecenoyl-coa [cytosol] <-> H+ [cytosol] + phosphate [cytosol] + adp c10h12n5o10p2 [cytosol] + 9-octadecenoyl coenzyme a [peroxisome]

30. Phosphate transporter, peroxisome
   phosphate [cytosol] <-> phosphate [peroxisome]

31. pristcoa peroxisomal transport
   pristanoyl-coa; 2,6,10,14-tetramethylpentadecanoyl-coa [peroxisome] <-> pristanoyl-coa; 2,6,10,14-tetramethylpentadecanoyl-coa [cytosol]

32. Sterol carrier protein 2
   phytanoyl-coa(4-) [cytosol] <-> phytanoyl-coa(4-) [peroxisome]
   Genes: Scp2

33. Sterol carrier protein 2
   4,8 dimethylnonanoyl-coa [cytosol] <-> 4,8 dimethylnonanoyl-coa [peroxisome]
   Genes: Scp2

34. succinate transporter, peroxisome
   succinate [cytosol] <-> succinate [peroxisome]

35. SameRxns133
   chloride [peroxisome] <-> chloride [extracellular space]

36. SameRxns136
   spermine(4+) [peroxisome] <-> spermine c10h30n4 [extracellular space]

37. SameRxns137
   spermine dialdehyde [peroxisome] <-> spermine dialdehyde [extracellular space]

38. fatty acid intracellular transport
   tetracosahexaenoyl coenzyme a [cytosol] <-> tetracosahexaenoyl coenzyme a [peroxisome]

39. fatty acid intracellular transport
   tetracosapentaenoyl coenzyme a, n-3 [cytosol] <-> tetracosapentaenoyl coenzyme a, n-3 [peroxisome]

40. fatty acid intracellular transport
   tetracosapentaenoyl coenzyme a, n-6 [cytosol] <-> tetracosapentaenoyl coenzyme a, n-6 [peroxisome]

41. fatty acid intracellular transport
   tetracosatetraenoyl coenzyme a [cytosol] <-> tetracosatetraenoyl coenzyme a [peroxisome]

42. urate export from peroxisome
   urate c5h4n4o3 [peroxisome] -> urate c5h4n4o3 [cytosol]

43. MCT 1 Transport reaction
   (r)-mevalonate; 3,5-dihydroxy-3-methylvaleric acid [cytosol] <-> (r)-mevalonate; 3,5-dihydroxy-3-methylvaleric acid [peroxisome]
   Genes: Slc16a1

44. ATP-binding Cassette (ABC) TCDB:3.A.1.203.3
   atp c10h12n5o13p3 [cytosol] + h2o [cytosol] + linoleic coenzyme a [cytosol] -> H+ [cytosol] + phosphate [cytosol] + adp c10h12n5o10p2 [cytosol] + linoleic coenzyme a [peroxisome]
   Genes: Abcd1

45. Major Facilitator(MFS) TCDB:2.A.1.13.1
   H+ [peroxisome] + (s)-lactate [peroxisome] <-> H+ [cytosol] + (s)-lactate [cytosol]
   Genes: Slc16a1

46. ATP-binding Cassette (ABC) TCDB:3.A.1.203.1
   atp c10h12n5o13p3 [cytosol] + h2o [cytosol] + 3alpha,7alpha,12alpha-trihydroxy-5beta-cholestanoate [cytosol] -> H+ [cytosol] + phosphate [cytosol] + adp c10h12n5o10p2 [cytosol] + 3alpha,7alpha,12alpha-trihydroxy-5beta-cholestanoate [peroxisome]
   Genes: Abcd3

47. ATP-binding Cassette (ABC) TCDB:3.A.1.203.1
   atp c10h12n5o13p3 [cytosol] + h2o [cytosol] + 3alpha,7alpha-dihydroxy-5beta-cholestanate [cytosol] -> H+ [cytosol] + phosphate [cytosol] + adp c10h12n5o10p2 [cytosol] + 3alpha,7alpha-dihydroxy-5beta-cholestanate [peroxisome]
   Genes: Abcd3

48. Transport of 25(r)tetrahca coenzyme a, peroxisomal
   25(r)tetrahca coenzyme a [cytosol] <-> 25(r)tetrahca coenzyme a [peroxisome]

49. Transport of 3,7,24thca coenzyme a, peroxisomal
   3,7,24thca coenzyme a [cytosol] <-> 3,7,24thca coenzyme a [peroxisome]

50. HMR_7596
   o-alkylglycerone phosphate(2-) [cytosol] <-> o-alkylglycerone phosphate(2-) [peroxisome]

51. HMR_2575
   5,8,11,14,17-eicosapentenoic acid [cytosol] <-> 5,8,11,14,17-eicosapentenoic acid [peroxisome]

52. Transport of Bytyrylcarnitine from Peroxisomes
   butyryl carnitine [peroxisome] <-> butyryl carnitine [cytosol]
   Genes: Slc25a20

53. Esterification of Butyrylcoa to Butyrylcarnitine for Transport
   butanoyl-coa + l-carnitine <-> CoA + butyryl carnitine  (peroxisome)
   Genes: Crot

54. Esterification of Of Hexanoylcoa for Transport into Cytosol
   l-carnitine + hexanoyl-coa (n-c6:0coa) <-> CoA + hexanoyl carnitine  (peroxisome)
   Genes: Crot

55. Transport of Hexanoylcarnitine into Cytosol
   hexanoyl carnitine [peroxisome] <-> hexanoyl carnitine [cytosol]
   Genes: Slc25a20

56. carnitine-propcarnitine carrier, peroxisomal
   l-carnitine [cytosol] + propionyl-carnitine [peroxisome] -> l-carnitine [peroxisome] + propionyl-carnitine [cytosol]

57. carnitine/acyl carnitine translocase, peroxisome
   l-carnitine [peroxisome] + Malonylcarnitine [cytosol] -> l-carnitine [cytosol] + Malonylcarnitine [peroxisome]

58. carnitine/acyl carnitine translocase, peroxisome
   l-carnitine [cytosol] + octanoyl carnitine [peroxisome] -> l-carnitine [peroxisome] + octanoyl carnitine [cytosol]
   Genes: Crot

59. carnitine/acyl carnitine translocase, peroxisome
   l-carnitine [cytosol] + linoleyl carnitine [peroxisome] -> l-carnitine [peroxisome] + linoleyl carnitine [cytosol]

60. carnitine/acyl carnitine translocase, ER
   l-carnitine [cytosol] + c20:4 carnitine [endoplasmic reticulum] <-> l-carnitine [endoplasmic reticulum] + c20:4 carnitine [cytosol]

Genes: Slc25a17, Slc25a20, Crot, Slc27a1, Abcd1, Abcd2, LOC100770995, Idh3g, Pdzd4, Slc6a8, Pnck, Dusp9, Ssr4, Srpk3, Bcap31, Plxnb3, L1cam, Pxmp2, Pex11a, LOC100771214, Scp2, Slc16a1, Slc25a1, Abcd3